Fatty acid degradation in Eggerthella lenta (strain ATCC 25559 / DSM 2243 / JCM 9979 / NCTC 11813 / VPI 0255)
Subsystem of Path2Models BMID000000140878, a genome-scale metabolic model of Eggerthella lenta (strain ATCC 25559 / DSM 2243 / JCM 9979 / NCTC 11813 / VPI 0255). It holds 4 reactions and 8 genes.
The model assigns no subsystems; reactions are grouped by the KEGG pathway of their KEGG reaction, so a group may be only a fragment of its pathway. Arrows are two-way because the pipeline did not curate directions.

1. (S)-Hydroxydecanoyl-CoA hydro-lyase, EC 4.2.1.17, 4.2.1.74
   H2O + trans-dec-2-enoyl-CoA ⇌ (S)-3-hydroxydecanoyl-CoA  (intracellular)
   Genes: MetaCyc_GHWY_1854_MONOMER or MetaCyc_GHWY_1881_MONOMER or MetaCyc_GHWY_2936_MONOMER or MetaCyc_GHWY_3161_MONOMER

2. (S)-3-Hydroxybutanoyl-CoA hydro-lyase, EC 4.2.1.-, 4.2.1.116, 4.2.1.17, 4.2.1.55
   H2O + crotonoyl-CoA(4-) ⇌ (S)-3-hydroxybutanoyl-CoA(4-)  (intracellular)
   Genes: MetaCyc_GHWY_1854_MONOMER or MetaCyc_GHWY_1881_MONOMER or MetaCyc_GHWY_2936_MONOMER or MetaCyc_GHWY_3161_MONOMER

3. primary_alcohol:NAD+ oxidoreductase, EC 1.1.1.1, 1.1.1.71
   H(+) + NADH(2-) + aldehyde ⇌ NAD(+) + a primary alcohol  (intracellular)
   Genes: Elen_2478

4. Aldehyde:NAD+ oxidoreductase, EC 1.2.1.3, 1.2.1.5
   H2O + aldehyde + NAD(+) ⇌ 2 H(+) + NADH(2-) + fatty acid anion  (intracellular)
   Genes: Elen_2479 or MetaCyc_GHWY_1867_MONOMER or MetaCyc_GHWY_2528_MONOMER